One subsystem of YT_bin_39_pep (JianfengLiu1/Biohydrogen_GEMs_iMeta), a genome-scale metabolic model of an organism or community that the file does not name: 28 reactions and 2 genes.
The model file names no subsystems; reactions are grouped by the subsystem or pathway that their identifiers have in BiGG, VMH, KEGG or MetaCyc, so a group may be only a fragment of its pathway.

1. 3CMP transport via diffusion (extracellular to periplasm)
   3 CMP [extracellular space] <=> 3 CMP [periplasm]

2. GlcNAc-anhMurNAc transport via diffusion (extracellular to periplasm)
   N-Acetyl-D-glucosamine(anhydrous)N-Acetylmuramic acid [extracellular space] <=> N-Acetyl-D-glucosamine(anhydrous)N-Acetylmuramic acid [periplasm]

3. Arsenite transport via diffusion (extracellular to periplasm)
   Arsenite [extracellular space] <=> Arsenite [periplasm]

4. Cadmium (Cd+2) transport via diffusion (extracellular to periplasm)
   Cadmium [extracellular space] <=> Cadmium [periplasm]

5. Cellobiose transport transport via diffusion extracellular to periplasm
   Cellobiose [extracellular space] <=> Cellobiose [periplasm]

6. Chloride (Cl-1) transport via diffusion (extracellular to periplasm)
   Chloride [extracellular space] <=> Chloride [periplasm]

7. CO2 transport via diffusion (extracellular to periplasm)
   CO2 [extracellular space] <=> CO2 [periplasm]
   Genes: none (spontaneous)

8. Copper (Cu+2) transport via diffusion (extracellular to periplasm)
   Copper [extracellular space] <=> Copper [periplasm]

9. Cytidine transport via diffusion (extracellular to periplasm)
   Cytidine [extracellular space] <=> Cytidine [periplasm]

10. D-Alanine transport via diffusion (extracellular to periplasm)
   D-Alanine [extracellular space] <=> D-Alanine [periplasm]

11. D-fructose transport via diffusion (extracellular to periplasm)
   D-Fructose [extracellular space] <=> D-Fructose [periplasm]
   Genes: YT_bin_39_GM000612

12. Glucose transport via diffusion (extracellular to periplasm)
   D-Glucose [extracellular space] <=> D-Glucose [periplasm]
   Genes: YT_bin_39_GM000612

13. Glycerol transport via diffusion (extracellular to periplasm)
   Glycerol [extracellular space] <=> Glycerol [periplasm]
   Genes: YT_bin_39_GM000612

14. Hydrogen peroxide transport via diffusion (external)
   Hydrogen peroxide [extracellular space] <=> Hydrogen peroxide [periplasm]
   Genes: none (spontaneous)

15. H2O transport via diffusion (extracellular to periplasm)
   H2O [extracellular space] <=> H2O [periplasm]
   Genes: none (spontaneous)

16. Hydrogen transport via diffusion (extracellular to periplasm)
   Hydrogen [extracellular space] <=> Hydrogen [periplasm]
   Genes: YT_bin_39_GM000966

17. Methanol transport via diffusion (extracellular to periplasm)
   Methanol [extracellular space] <=> Methanol [periplasm]
   Genes: none (spontaneous)

18. Ammonia transport via diffusion (extracellular to periplasm)
   Ammonium [extracellular space] <=> Ammonium [periplasm]
   Genes: none (spontaneous)

19. Nitrite transport via diffusion (extracellular to periplasm)
   Nitrite [extracellular space] <=> Nitrite [periplasm]

20. Oxygen transport via diffusion (extracellular to periplasm)
   O2 [extracellular space] <=> O2 [periplasm]
   Genes: none (spontaneous)

21. L-Prolinylglycine transport via diffusion (extracellular to periplasm)
   L-Prolinylglycine [extracellular space] <=> L-Prolinylglycine [periplasm]

22. Putrescine transport via diffusion (extracellular to periplasm)
   Putrescine [extracellular space] <=> Putrescine [periplasm]

23. Quinate transport via diffusion (extracellular to periplasm)
   Quinate [extracellular space] <=> Quinate [periplasm]
   Genes: YT_bin_39_GM000612

24. Selenate transport via diffusion (extracellular to periplasm)
   Selenate [extracellular space] <=> Selenate [periplasm]

25. Sulfate transport via diffusion (extracellular to periplasm)
   Sulfate [extracellular space] <=> Sulfate [periplasm]

26. Spermidine transport via diffusion (extracellular to periplasm)
   Spermidine [extracellular space] <=> Spermidine [periplasm]

27. Thiosulfate transport via diffusion (extracellular to periplasm)
   Thiosulfate [extracellular space] <=> Thiosulfate [periplasm]

28. L-xylulose transport via diffusion (extracellular to periplasm)
   L-Xylulose [extracellular space] <=> L-Xylulose [periplasm]

Subsystem: Transport, Outer Membrane Porin